Organism: Mus musculus
Category: Metabolic
Propagated by homology from PW027092

## Description
A triglyceride (TG, triacylglycerol, TAG, or triacylglyceride) is an ester derived from glycerol and three fatty acids. Triglycerides are the main constituents of body fat in humans and other animals, as well as vegetable fat. They are also present in the blood to enable the bidirectional transference of adipose fat and blood glucose from the liver, and are a major component of human skin oils (Wikipedia). De novo biosynthesis of triglycerides is also known as the phosphatidic acid pathway, and it is mainly associated with the liver and adipose tissue. All membrane-localized enzymes are coloured dark green in the image. First, dihydroxyacetone phosphate (or glycerone phosphate) from glycolysis is used by the cytosolic enzyme glycerol-3-phosphate dehydrogenase [NAD(+)] to synthesize sn-glycerol 3-phosphate. Second, the mitochondrial outer membrane enzyme glycerol-3-phosphate acyltransferase esterifies an acyl-group to the sn-1 position of sn-glycerol 3-phosphate to form 1-acyl-sn-glycerol 3-phosphate (lysophosphatidic acid or LPA). The next three steps are localized to the endoplasmic reticulum membrane. The enzyme 1-acyl-sn-glycerol-3-phosphate acyltransferase converts LPA into phosphatidic acid (1,2-diacyl-sn-glycerol 3-phosphate) by esterifying an acyl-group to the sn-2 position of the glycerol backbone. Next, magnesium-dependent phosphatidate phosphatase catalyzes the conversion of phosphatidic acid into diacylglycerol. Last, the enzyme diacylglycerol O-acyltransferase synthesizes triacylglycerol from diacylglycerol and a fatty acyl-CoA.

## Proteins
Diacylglycerol O-acyltransferase 1 (Dgat1, Q9Z2A7); Glycerol-3-phosphate acyltransferase 1, mitochondrial (Gpam, Q61586); Phosphatidate phosphatase LPIN1 (Lpin1, Q91ZP3); 1-acyl-sn-glycerol-3-phosphate acyltransferase beta (Agpat2, Q8K3K7); Glycerol-3-phosphate dehydrogenase [NAD(+)], cytoplasmic (Gpd1, P13707)

## Metabolites
Coenzyme A; DG(19:0/22:0/0:0); Dihydroxyacetone phosphate; Docosanoyl-CoA; Glycerol 3-phosphate; Hydrogen Ion; LPA(19:0/0:0); NAD; NADH; Nonadecanoyl-CoA; PA(19:0/22:0); Palmityl-CoA; Phosphate; TG(19:0/22:0/16:0); Water

## Reactions
1. NADH + Dihydroxyacetone phosphate + Hydrogen Ion => NAD + Glycerol 3-phosphate; catalyst: Glycerol-3-phosphate dehydrogenase [NAD(+)], cytoplasmic (Gpd1)
2. Nonadecanoyl-CoA + Glycerol 3-phosphate => Coenzyme A + LPA(19:0/0:0); catalyst: Glycerol-3-phosphate acyltransferase 1, mitochondrial (Gpam)
3. Transport: LPA(19:0/0:0) [Mitochondrial Outer Membrane] => LPA(19:0/0:0) [Endoplasmic Reticulum Membrane]
4. Docosanoyl-CoA + LPA(19:0/0:0) => Coenzyme A + PA(19:0/22:0); catalyst: 1-acyl-sn-glycerol-3-phosphate acyltransferase beta (Agpat2)
5. PA(19:0/22:0) + Water => Phosphate + DG(19:0/22:0/0:0); catalyst: Phosphatidate phosphatase LPIN1 (Lpin1)
6. Palmityl-CoA + DG(19:0/22:0/0:0) => Coenzyme A + TG(19:0/22:0/16:0); catalyst: Diacylglycerol O-acyltransferase 1 (Dgat1)

## Linked pathways
Glycolysis via Dihydroxyacetone phosphate

## References
PMID 8944226

Pathway: De Novo Triacylglycerol Biosynthesis TG(19:0/22:0/16:0) (SMP0100998, PW102038)